SRR9220011.asm1 (Gibbons-Lab/2021_microbiome_course_data): Transport, Inner Membrane (part 2 of 3)
Organism: an organism or community that the file does not name
404 reactions and 330 genes.
The model file names no subsystems; reactions are grouped by the subsystem or pathway that their identifiers have in BiGG, VMH, KEGG or MetaCyc, so a group may be only a fragment of its pathway.

reaction | equation | compartment | EC | gene rule | PMID
D-galactose transport in via proton symport (periplasm) | D-Galactose [periplasm] + H+ [periplasm] -> D-Galactose [cytosol] + H+ [cytosol] | several | - | k141_35_16 | -
D-Glucosamine 6-phosphate transport via phosphate antiport (periplasm) | D-Glucosamine 6-phosphate [periplasm] + 2 Phosphate [cytosol] -> D-Glucosamine 6-phosphate [cytosol] + 2 Phosphate [periplasm] | several | - | k141_136_21 | -
D-gluconate transport via proton symport, reversible (periplasm) | D-Gluconate [periplasm] + H+ [periplasm] -> D-Gluconate [cytosol] + H+ [cytosol] | several | - | k141_11_11 or k141_173_73 or k141_173_96 | -
D-glucarate transport via proton symport, reversible (periplasm) | D-Glucarate [periplasm] + H+ [periplasm] -> D-Glucarate [cytosol] + H+ [cytosol] | several | - | k141_106_61 or k141_263_87 or k141_34_8 or k141_85_29 | -
D-glucuronate transport via proton symport, reversible (periplasm) | D-Glucuronate [periplasm] + H+ [periplasm] -> D-Glucuronate [cytosol] + H+ [cytosol] | several | - | k141_229_5 or k141_3_11 or (k141_35_29 and k141_35_31) | -
D-glucose transport via ABC system (periplasm) | ATP [cytosol] + D-Glucose [periplasm] + H2O [cytosol] -> ADP [cytosol] + D-Glucose [cytosol] + H+ [cytosol] + Phosphate [cytosol] | several | 3.6.3.17 | (k141_173_108 and k141_173_109) or (k141_216_15 and k141_216_16 and k141_216_17) | -
D-glucose transport in via proton symport (periplasm) | D-Glucose [periplasm] + H+ [periplasm] -> D-Glucose [cytosol] + H+ [cytosol] | several | - | k141_274_40 or k141_35_16 | -
L-glutamine transport via ABC system (periplasm) | ATP [cytosol] + L-Glutamine [periplasm] + H2O [cytosol] -> ADP [cytosol] + L-Glutamine [cytosol] + H+ [cytosol] + Phosphate [cytosol] | several | 3.6.3.21 | (k141_235_86 and k141_264_1) or (k141_9_71 and k141_9_72 and k141_9_73) | -
L-glutamate transport via ABC system (periplasm) | ATP [cytosol] + L-Glutamate [periplasm] + H2O [cytosol] -> ADP [cytosol] + L-Glutamate [cytosol] + H+ [cytosol] + Phosphate [cytosol] | several | 3.6.3.21 | (k141_252_16 and k141_252_17 and k141_252_18 and k141_252_19) or (k141_264_1 and k141_264_2 and k141_264_3 and k141_264_4) | -
4-aminobutyrate/glutamate antiport (periplasm) | 4-Aminobutanoate [cytosol] + L-Glutamate [periplasm] <-> 4-Aminobutanoate [periplasm] + L-Glutamate [cytosol] | several | - | k141_22_2 | -
4-aminobutyrate transport in via proton symport (periplasm) | 4-Aminobutanoate [periplasm] + H+ [periplasm] -> 4-Aminobutanoate [cytosol] + H+ [cytosol] | several | - | k141_143_6 | -
L-glutamate transport via proton symport, reversible (periplasm) | L-Glutamate [periplasm] + H+ [periplasm] -> L-Glutamate [cytosol] + H+ [cytosol] | several | - | k141_35_31 or k141_43_127 | -
Na+/glutamate symport (periplasm) | L-Glutamate [periplasm] + Sodium [periplasm] -> L-Glutamate [cytosol] + Sodium [cytosol] | several | - | k141_289_12 or k141_35_31 | -
Glyceraldehyde facilitated diffusion (periplasm) | D-Glyceraldehyde [periplasm] <-> D-Glyceraldehyde [cytosol] | several | - | k141_3_29 | -
Glycine betaine transport via ABC system (periplasm) | ATP [cytosol] + Glycine betaine [periplasm] + H2O [cytosol] -> ADP [cytosol] + Glycine betaine [cytosol] + H+ [cytosol] + Phosphate [cytosol] | several | - | (k141_143_22 and k141_143_23) or (k141_75_13 and k141_75_14) or (k141_143_22 and k141_143_23 and k141_143_24) or (k141_75_13 and k141_75_14 and k141_75_15) or (k141_75_13 and k141_75_14 and k141_75_15 and k141_75_16) | -
Glycine betaine transport via proton symport (periplasm) | Glycine betaine [periplasm] + H+ [periplasm] -> Glycine betaine [cytosol] + H+ [cytosol] | several | - | k141_43_90 or k141_58_108 | -
Betaine transport  sodium symport | Glycine betaine [periplasm] + Sodium [periplasm] -> Glycine betaine [cytosol] + Sodium [cytosol] | several | - | k141_211_2 | -
Sn-Glycerol 2-phosphate transport via ABC system (periplasm) | ATP [cytosol] + Glycerol 2-phosphate [periplasm] + H2O [cytosol] -> ADP [cytosol] + Glycerol 2-phosphate [cytosol] + H+ [cytosol] + Phosphate [cytosol] | several | - | k141_173_108 and k141_173_109 and k141_173_110 and k141_173_111 | -
Sn-Glycerol 3-phosphate transport via ABC system (periplasm) | ATP [cytosol] + Glycerol 3-phosphate [periplasm] + H2O [cytosol] -> ADP [cytosol] + Glycerol 3-phosphate [cytosol] + H+ [cytosol] + Phosphate [cytosol] | several | 3.6.3.20 | k141_173_108 and k141_173_109 and k141_173_110 and k141_173_111 | -
Glycerol-3-phosphate : phosphate antiporter (periplasm) | Glycerol 3-phosphate [periplasm] + Phosphate [cytosol] -> Glycerol 3-phosphate [cytosol] + Phosphate [periplasm] | several | - | k141_106_54 | -
D-glycerate transport via proton symport, reversible (periplasm) | (R)-Glycerate [periplasm] + H+ [periplasm] -> (R)-Glycerate [cytosol] + H+ [cytosol] | several | - | k141_263_87 or k141_85_29 | -
Glycolate transport via proton symport, reversible (periplasm) | Glycolate [periplasm] + H+ [periplasm] -> Glycolate [cytosol] + H+ [cytosol] | several | - | k141_289_60 or k141_29_8 | -
Glycolate transport via sodium symport (periplasm) | Glycolate [periplasm] + Sodium [periplasm] -> Glycolate [cytosol] + Sodium [cytosol] | several | - | k141_43_137 | -
Glycerol transport via channel (periplasm) | Glycerol [cytosol] <-> Glycerol [periplasm] | several | - | k141_3_29 (can also be spontaneous) | -
Guanine transport in via proton symport (periplasm) | Guanine [periplasm] + H+ [periplasm] -> Guanine [cytosol] + H+ [cytosol] | several | - | k141_136_19 or k141_25_33 or k141_289_11 | -
Guanine transport via diffusion (periplasm) | Guanine [periplasm] <-> Guanine [cytosol] | several | - | k141_169_1 or k141_289_11 | -
H2O transport via diffusion (periplasm) | H2O [periplasm] <-> H2O [cytosol] | several | - | k141_265_26 (can also be spontaneous) | -
H2s transport (periplasm) | Hydrogen sulfide [cytosol] -> Hydrogen sulfide [periplasm] | several | - | none (spontaneous) | -
Hydrogen transport diffusion (periplasm) | Hydrogen [periplasm] <-> Hydrogen [cytosol] | several | - | (k141_106_96 and k141_217_153) (can also be spontaneous) | -
S 3 Hydroxyacetylthio acid transport diffusion C40   periplasm | 3 Hydroxy 4 acetylthiobutanoic acid [periplasm] <-> 3 Hydroxy 4 acetylthiobutanoic acid [cytosol] | several | - | - | -
3-hydroxycinnamic acid transport via proton symport, reversible (periplasm) | 3-hydroxycinnamic acid [periplasm] + H+ [periplasm] -> 3-hydroxycinnamic acid [cytosol] + H+ [cytosol] | several | - | k141_245_12 | -
Hexanoate transport via proton symport, reversible (periplasm) | H+ [periplasm] + Hexanoate (n-C6:0) [periplasm] -> H+ [cytosol] + Hexanoate (n-C6:0) [cytosol] | several | - | k141_106_33 | -
L-histidine transport via ABC system (periplasm) | ATP [cytosol] + H2O [cytosol] + L-Histidine [periplasm] -> ADP [cytosol] + H+ [cytosol] + L-Histidine [cytosol] + Phosphate [cytosol] | several | 3.6.3.21 | (k141_173_113 and k141_173_114 and k141_173_115) or (k141_106_121 and k141_106_122 and k141_106_123 and k141_106_124) or (k141_264_1 and k141_264_2 and k141_264_3 and k141_264_4) | -
L-histidine reversible transport via proton symport (periplasm) | H+ [periplasm] + L-Histidine [periplasm] -> H+ [cytosol] + L-Histidine [cytosol] | several | - | k141_173_132 or k141_23_2 | -
L-homoserineserine efflux via proton symport | H+ [periplasm] + L-Homoserine [cytosol] -> H+ [cytosol] + L-Homoserine [periplasm] | several | - | k141_81_56 or k141_9_69 | -
3-(3-hydroxyphenyl)propionate transport via proton symport, reversible (periplasm) | 3-(3-hydroxy-phenyl)propionate [periplasm] + H+ [periplasm] -> 3-(3-hydroxy-phenyl)propionate [cytosol] + H+ [cytosol] | several | - | k141_245_12 | -
Hypoxanthine transport in via proton symport (periplasm) | H+ [periplasm] + Hypoxanthine [periplasm] -> H+ [cytosol] + Hypoxanthine [cytosol] | several | - | k141_136_19 or k141_25_33 | -
Hypoxanthine transport (periplasm) | Hypoxanthine [periplasm] <-> Hypoxanthine [cytosol] | several | - | k141_169_1 | -
Citrate transport via sodium symport  periplasm | Isocitrate [periplasm] + Sodium [periplasm] -> Isocitrate [cytosol] + Sodium [cytosol] | several | - | k141_81_73 | -
Isocitrate transport in via proton symport | H+ [periplasm] + Isocitrate [periplasm] -> H+ [cytosol] + Isocitrate [cytosol] | several | - | k141_12_11 | -
Isocitrate transport periplasm | Isocitrate [periplasm] -> Isocitrate [cytosol] | several | - | k141_81_73 | -
L-idonate transport via proton symport, reversible (periplasm) | H+ [periplasm] + L-Idonate [periplasm] -> H+ [cytosol] + L-Idonate [cytosol] | several | 3.6.3 | k141_173_73 | -
Indole transport via proton symport, irreversible (periplasm) | H+ [periplasm] + Indole [periplasm] -> H+ [cytosol] + Indole [cytosol] | several | - | k141_259_17 or (k141_221_19 and k141_259_17) or (k141_227_2 and k141_259_18) or (k141_227_2 and k141_38_41) or (k141_227_1 and k141_227_2 and k141_38_41) | -
Indole transport via proton symport, reversible (periplasm) | H+ [periplasm] + Indole [periplasm] -> H+ [cytosol] + Indole [cytosol] | several | - | k141_57_60 | -
Na+/myo-inositol symporter (periplasm) | Myo-Inositol [periplasm] + Sodium [periplasm] -> Myo-Inositol [cytosol] + Sodium [cytosol] | several | - | k141_136_37 | -
Isethionate transport via ABC system (periplasm) | ATP [cytosol] + H2O [cytosol] + Isethionic acid [periplasm] -> ADP [cytosol] + H+ [cytosol] + Isethionic acid [cytosol] + Phosphate [cytosol] | several | - | k141_21_28 or k141_245_21 or (k141_21_25 and k141_21_28) or (k141_245_21 and k141_245_22) or (k141_21_25 and k141_21_26 and k141_21_28) or (k141_245_20 and k141_245_21 and k141_245_22) | -
L-alanyl-D-glutamate transport in via proton symport (periplasm) | L-alanine-D-glutamate [periplasm] + H+ [periplasm] -> L-alanine-D-glutamate [cytosol] + H+ [cytosol] | several | - | k141_173_161 or k141_226_62 or k141_252_54 or k141_43_70 | -
L-alanyl-L-glutamate transport in via proton symport (periplasm) | L-alanine-L-glutamate [periplasm] + H+ [periplasm] -> L-alanine-L-glutamate [cytosol] + H+ [cytosol] | several | - | k141_173_161 or k141_226_62 or k141_252_54 or k141_43_70 | -
Lipoate transport via proton symport (periplasm) | H+ [periplasm] + Lipoate [periplasm] -> H+ [cytosol] + Lipoate [cytosol] | several | - | - | -
L-Lyxose transport via proton symport (periplasm) | H+ [periplasm] + L-Lyxose [periplasm] -> H+ [cytosol] + L-Lyxose [cytosol] | several | - | k141_3_8 | -
L-lactate reversible transport via proton symport (periplasm) | H+ [periplasm] + L-Lactate [periplasm] -> H+ [cytosol] + L-Lactate [cytosol] | several | - | k141_289_60 or k141_29_8 | -
D-Malate transport via proton symport (2 H) (periplasm) | 2 H+ [periplasm] + D-Malate [periplasm] -> 2 H+ [cytosol] + D-Malate [cytosol] | several | - | k141_294_8 | -
Maltohexaose transport via ABC system (periplasm) | ATP [cytosol] + H2O [cytosol] + Maltohexaose [periplasm] -> ADP [cytosol] + H+ [cytosol] + Maltohexaose [cytosol] + Phosphate [cytosol] | several | - | k141_231_10 and k141_231_11 and k141_231_8 and k141_231_9 | -
Maltopentaose transport via ABC system (periplasm) | ATP [cytosol] + H2O [cytosol] + Maltopentaose [periplasm] -> ADP [cytosol] + H+ [cytosol] + Maltopentaose [cytosol] + Phosphate [cytosol] | several | - | k141_231_10 and k141_231_11 and k141_231_8 and k141_231_9 | -
Maltotriose transport via ABC system (periplasm) | ATP [cytosol] + H2O [cytosol] + Maltotriose [periplasm] -> ADP [cytosol] + H+ [cytosol] + Maltotriose [cytosol] + Phosphate [cytosol] | several | 3.6.3 | k141_231_10 and k141_231_11 and k141_231_8 and k141_231_9 | -
Maltotetraose transport via ABC system (periplasm) | ATP [cytosol] + H2O [cytosol] + Maltotetraose [periplasm] -> ADP [cytosol] + H+ [cytosol] + Maltotetraose [cytosol] + Phosphate [cytosol] | several | 3.6.3 | k141_231_10 and k141_231_11 and k141_231_8 and k141_231_9 | -
Maltose transport via ABC system (periplasm) | ATP [cytosol] + H2O [cytosol] + Maltose [periplasm] -> ADP [cytosol] + H+ [cytosol] + Maltose [cytosol] + Phosphate [cytosol] | several | 3.6.3.19 | k141_231_10 and k141_231_11 and k141_231_8 and k141_231_9 | -
Malate transport via proton symport (2 H) (periplasm) | 2 H+ [periplasm] + L-Malate [periplasm] -> 2 H+ [cytosol] + L-Malate [cytosol] | several | - | k141_294_8 | -
Malate transport via proton symport (3 H) (periplasm) | 3 H+ [periplasm] + L-Malate [periplasm] -> 3 H+ [cytosol] + L-Malate [cytosol] | several | - | k141_43_63 or k141_43_78 | -
Mannose-6-phosphate transport via phosphate antiport (periplasm) | D-Mannose 6-phosphate [periplasm] + 2 Phosphate [cytosol] -> D-Mannose 6-phosphate [cytosol] + 2 Phosphate [periplasm] | several | - | k141_136_21 | -
Methanol reversible transport via diffusion (periplasm) | Methanol [periplasm] <-> Methanol [cytosol] | several | - | none (spontaneous) | -
D-methionine transport via ABC system (periplasm) | ATP [cytosol] + H2O [cytosol] + D-Methionine [periplasm] -> ADP [cytosol] + H+ [cytosol] + D-Methionine [cytosol] + Phosphate [cytosol] | several | - | (k141_109_14 and k141_109_15) or (k141_109_13 and k141_109_14 and k141_109_15) | -
1-O-methyl-Beta-D-glucuronate transport via proton symport (periplasm) | H+ [periplasm] + 1-O-methyl-Beta-D-glucuronate [periplasm] -> H+ [cytosol] + 1-O-methyl-Beta-D-glucuronate [cytosol] | several | - | k141_226_82 | -
L-methionine S-oxide transport via ABC system (periplasm) | ATP [cytosol] + H2O [cytosol] + L-Methionine Sulfoxide [periplasm] -> ADP [cytosol] + H+ [cytosol] + L-Methionine Sulfoxide [cytosol] + Phosphate [cytosol] | several | - | - | -
L-methionine R-oxide transport via ABC system (periplasm) | ATP [cytosol] + H2O [cytosol] + L-methionine-R-sulfoxide [periplasm] -> ADP [cytosol] + H+ [cytosol] + L-methionine-R-sulfoxide [cytosol] + Phosphate [cytosol] | several | - | - | -
Magnesium transport in via proton symport (periplasm) | H+ [periplasm] + Magnesium [periplasm] -> H+ [cytosol] + Magnesium [cytosol] | several | - | k141_81_50 | -
S-methylmethionine permease (periplasm) | H+ [periplasm] + S-Methyl-L-methionine [periplasm] -> H+ [cytosol] + S-Methyl-L-methionine [cytosol] | several | - | k141_216_24 | -
Methanesulfonate transport via ABC system (periplasm) | ATP [cytosol] + H2O [cytosol] + Methanesulfonate [periplasm] -> ADP [cytosol] + H+ [cytosol] + Methanesulfonate [cytosol] + Phosphate [cytosol] | several | - | k141_21_28 or k141_245_21 or (k141_21_25 and k141_21_28) or (k141_245_21 and k141_245_22) or (k141_21_25 and k141_21_26 and k141_21_28) or (k141_245_20 and k141_245_21 and k141_245_22) | -
Passive diffusion | M-Xylene [periplasm] <-> M-Xylene [cytosol] | several | - | - | -
Nicotinic acid transport via proton symport  periplasm | H+ [periplasm] + Nicotinate [periplasm] -> H+ [cytosol] + Nicotinate [cytosol] | several | - | k141_106_61 | -
Ammonia transport out via proton antiport | H+ [periplasm] + Ammonium [cytosol] -> H+ [cytosol] + Ammonium [periplasm] | several | - | k141_20_25 | -
NMN permease (periplasm) | NMN [periplasm] -> NMN [cytosol] | several | - | k141_9_131 | -
Nitrate transport via ABC system (periplasm) | ATP [cytosol] + H2O [cytosol] + Nitrate [periplasm] -> ADP [cytosol] + H+ [cytosol] + Nitrate [cytosol] + Phosphate [cytosol] | several | 3.6.3.26 | k141_21_25 or (k141_21_26 and k141_245_21) or (k141_245_21 and k141_245_22) | -
Nitrate transport in via proton symport (periplasm) | H+ [periplasm] + Nitrate [periplasm] -> H+ [cytosol] + Nitrate [cytosol] | several | - | k141_200_5 | -
Oxaloacetate transport via proton symport 2 H  periplasm | 2 H+ [periplasm] + Oxaloacetate [periplasm] -> 2 H+ [cytosol] + Oxaloacetate [cytosol] | several | - | k141_294_8 | -
Orotate transport via proton symport (2 H) (periplasm) | 2 H+ [periplasm] + Orotate [periplasm] -> 2 H+ [cytosol] + Orotate [cytosol] | several | - | k141_294_8 | -
Phosphatidate transport via ABC system (n-C12:0, periplasm) | ATP [cytosol] + H2O [cytosol] + 1,2-didodecanoyl-sn-glycerol 3-phosphate [cytosol] -> ADP [cytosol] + H+ [cytosol] + 1,2-didodecanoyl-sn-glycerol 3-phosphate [periplasm] + Phosphate [cytosol] | several | - | k141_21_6 | -
Phosphatidate transport via ABC system (n-C14:0, periplasm) | ATP [cytosol] + H2O [cytosol] + 1,2-ditetradecanoyl-sn-glycerol 3-phosphate [cytosol] -> ADP [cytosol] + H+ [cytosol] + 1,2-ditetradecanoyl-sn-glycerol 3-phosphate [periplasm] + Phosphate [cytosol] | several | - | k141_21_6 | -
Phosphatidate transport via ABC system (n-C14:1, periplasm) | ATP [cytosol] + H2O [cytosol] + 1,2-ditetradec-7-enoyl-sn-glycerol 3-phosphate [cytosol] -> ADP [cytosol] + H+ [cytosol] + 1,2-ditetradec-7-enoyl-sn-glycerol 3-phosphate [periplasm] + Phosphate [cytosol] | several | - | k141_21_6 | -
Phosphatidate transport via ABC system (n-C16:0, periplasm) | ATP [cytosol] + H2O [cytosol] + 1,2-dihexadecanoyl-sn-glycerol 3-phosphate [cytosol] -> ADP [cytosol] + H+ [cytosol] + 1,2-dihexadecanoyl-sn-glycerol 3-phosphate [periplasm] + Phosphate [cytosol] | several | - | k141_21_6 | -
Phosphatidate transport via ABC system (n-C16:1, periplasm) | ATP [cytosol] + H2O [cytosol] + 1,2-dihexadec-9-enoyl-sn-glycerol 3-phosphate [cytosol] -> ADP [cytosol] + H+ [cytosol] + 1,2-dihexadec-9-enoyl-sn-glycerol 3-phosphate [periplasm] + Phosphate [cytosol] | several | - | k141_21_6 | -
Phosphatidate transport via ABC system (n-C18:0, periplasm) | ATP [cytosol] + H2O [cytosol] + 1,2-dioctadecanoyl-sn-glycerol 3-phosphate [cytosol] -> ADP [cytosol] + H+ [cytosol] + 1,2-dioctadecanoyl-sn-glycerol 3-phosphate [periplasm] + Phosphate [cytosol] | several | - | k141_21_6 | -
Phosphatidate transport via ABC system (n-C18:1, periplasm) | ATP [cytosol] + H2O [cytosol] + 1,2-dioctadec-11-enoyl-sn-glycerol 3-phosphate [cytosol] -> ADP [cytosol] + H+ [cytosol] + 1,2-dioctadec-11-enoyl-sn-glycerol 3-phosphate [periplasm] + Phosphate [cytosol] | several | - | k141_21_6 | -
Phenylacetic acid transport via sodium symport MSF | Sodium [periplasm] + Phenylacetic acid [periplasm] <-> Sodium [cytosol] + Phenylacetic acid [cytosol] | several | - | k141_43_137 | -
Phosphatidylethanolamine transport via ABC system (n-C12:0, periplasm) | ATP [cytosol] + H2O [cytosol] + Phosphatidylethanolamine (didodecanoyl, n-C12:0) [cytosol] -> ADP [cytosol] + H+ [cytosol] + Phosphatidylethanolamine (didodecanoyl, n-C12:0) [periplasm] + Phosphate [cytosol] | several | - | k141_21_6 | -
Phosphatidylethanolamine transport via ABC system (n-C14:0, periplasm) | ATP [cytosol] + H2O [cytosol] + Phosphatidylethanolamine (ditetradecanoyl, n-C14:0) [cytosol] -> ADP [cytosol] + H+ [cytosol] + Phosphatidylethanolamine (ditetradecanoyl, n-C14:0) [periplasm] + Phosphate [cytosol] | several | - | k141_21_6 | -
Phosphatidylethanolamine transport via ABC system (n-C14:1, periplasm) | ATP [cytosol] + H2O [cytosol] + Phosphatidylethanolamine (ditetradec-7-enoyl, n-C14:1) [cytosol] -> ADP [cytosol] + H+ [cytosol] + Phosphatidylethanolamine (ditetradec-7-enoyl, n-C14:1) [periplasm] + Phosphate [cytosol] | several | - | k141_21_6 | -
Phosphatidylethanolamine transport via ABC system (n-C16:0, periplasm) | ATP [cytosol] + H2O [cytosol] + Phosphatidylethanolamine (dihexadecanoyl, n-C16:0) [cytosol] -> ADP [cytosol] + H+ [cytosol] + Phosphatidylethanolamine (dihexadecanoyl, n-C16:0) [periplasm] + Phosphate [cytosol] | several | - | k141_21_6 | -
Phosphatidylethanolamine transport via ABC system (n-C16:1, periplasm) | ATP [cytosol] + H2O [cytosol] + Phosphatidylethanolamine (dihexadec-9enoyl, n-C16:1) [cytosol] -> ADP [cytosol] + H+ [cytosol] + Phosphatidylethanolamine (dihexadec-9enoyl, n-C16:1) [periplasm] + Phosphate [cytosol] | several | - | k141_21_6 | -
Phosphatidylethanolamine transport via ABC system (n-C18:0, periplasm) | ATP [cytosol] + H2O [cytosol] + Phosphatidylethanolamine (dioctadecanoyl, n-C18:0) [cytosol] -> ADP [cytosol] + H+ [cytosol] + Phosphatidylethanolamine (dioctadecanoyl, n-C18:0) [periplasm] + Phosphate [cytosol] | several | - | k141_21_6 | -
Phosphatidylethanolamine transport via ABC system (n-C18:1, periplasm) | ATP [cytosol] + H2O [cytosol] + Phosphatidylethanolamine (dioctadec-11-enoyl, n-C18:1) [cytosol] -> ADP [cytosol] + H+ [cytosol] + Phosphatidylethanolamine (dioctadec-11-enoyl, n-C18:1) [periplasm] + Phosphate [cytosol] | several | - | k141_21_6 | -
Phosphoenolpyruvate phosphate antiporter periplasm | Phosphoenolpyruvate [periplasm] + Phosphate [cytosol] -> Phosphoenolpyruvate [cytosol] + Phosphate [periplasm] | several | - | k141_106_54 | -
N-Acetyl-D-glucosamine transport via PEP:Pyr PTS  (periplasm) | N-Acetyl-D-glucosamine [periplasm] + Phosphoenolpyruvate [cytosol] -> N-Acetyl-D-glucosamine 6-phosphate [cytosol] + Pyruvate [cytosol] | several | - | (k141_252_33 and k141_292_13) or (k141_217_43 and k141_292_13 and k141_292_15) or (k141_252_33 and k141_292_13 and k141_292_14) or (k141_217_43 and k141_292_13 and k141_292_14 and k141_292_15) | -
N-acetyl-D-mannosamine transport via PTS  (periplasm) | N-Acetyl-D-mannosamine [periplasm] + Phosphoenolpyruvate [cytosol] -> N-Acetyl-D-mannosamine 6-phosphate [cytosol] + Pyruvate [cytosol] | several | - | (k141_292_13 and k141_58_124 and k141_58_125 and k141_58_126) or (k141_292_13 and k141_292_14 and k141_58_124 and k141_58_125 and k141_58_126) | -
N-acetylmuramate transport via PEP:Pyr PTS (periplasm) | N-Acetylmuramate [periplasm] + Phosphoenolpyruvate [cytosol] -> N-acetylmuramate 6-phosphate [cytosol] + Pyruvate [cytosol] | several | - | (k141_292_13 and k141_292_14 and k141_292_15) or (k141_292_13 and k141_292_14 and k141_292_15 and k141_292_26) | -
Arbutin transport via PEP:Pyr PTS (periplasm) | Arbutin [periplasm] + Phosphoenolpyruvate [cytosol] -> Arbutin 6-phosphate [cytosol] + Pyruvate [cytosol] | several | - | (k141_143_54 and k141_292_13 and k141_292_14) or (k141_143_55 and k141_292_13 and k141_292_14) | -
L-ascorbate transport via PEP:Pyr PTS (periplasm) | L-Ascorbate [periplasm] + Phosphoenolpyruvate [cytosol] -> L-ascorbate-6-phosphate [cytosol] + Pyruvate [cytosol] | several | - | (k141_292_13 and k141_292_14 and k141_43_10 and k141_43_9) or (k141_292_13 and k141_292_14 and k141_43_10 and k141_43_11 and k141_43_9) | -
Cellobiose transport via PEPPyr PTS | Cellobiose [extracellular space] + Phosphoenolpyruvate [cytosol] -> 6-Phospho-beta-D-glucosyl-(1,4)-D-glucose [cytosol] + Pyruvate [cytosol] | several | - | k141_292_14 or (k141_292_14 and k141_58_45) or (k141_143_54 and k141_292_13 and k141_292_14) or (k141_292_14 and k141_58_44 and k141_58_46) or (k141_147_26 and k141_292_14 and k141_58_45 and k141_58_46) or (k141_147_28 and k141_292_14 and k141_58_44 and k141_58_45) or (k141_292_14 and k141_58_44 and k141_58_45 and k141_58_46) or (k141_292_13 and k141_292_14 and k141_58_44 and k141_58_45 and k141_58_46) | -
Chitobiose transport via PEP:Pyr PTS (periplasm) | N,N'-diacetylchitobiose [periplasm] + Phosphoenolpyruvate [cytosol] -> Diacetylchitobiose-6-phosphate [cytosol] + Pyruvate [cytosol] | several | - | k141_292_14 or (k141_292_13 and k141_292_14 and k141_58_44 and k141_58_45 and k141_58_46) | -
Fructose transport via PEP:Pyr PTS (f6p generating) (periplasm) | D-Fructose [periplasm] + Phosphoenolpyruvate [cytosol] -> D-Fructose 6-phosphate [cytosol] + Pyruvate [cytosol] | several | - | (k141_292_13 and k141_58_124 and k141_58_125 and k141_58_126) or (k141_292_13 and k141_292_14 and k141_58_124 and k141_58_125 and k141_58_126) | -
D-fructose transport via PEP:Pyr PTS (periplasm) | D-Fructose [periplasm] + Phosphoenolpyruvate [cytosol] -> D-Fructose 1-phosphate [cytosol] + Pyruvate [cytosol] | several | - | (k141_203_23 and k141_292_14) or (k141_203_21 and k141_203_23 and k141_292_13) or (k141_203_21 and k141_203_23 and k141_292_13 and k141_292_14) | -
Galactitol transport via PEP:Pyr PTS (periplasm) | Galactitol [periplasm] + Phosphoenolpyruvate [cytosol] -> Galactitol 1-phosphate [cytosol] + Pyruvate [cytosol] | several | - | (k141_185_1 and k141_260_1 and k141_292_13 and k141_292_14) or (k141_185_1 and k141_185_2 and k141_260_1 and k141_292_13 and k141_292_14) | -
D-glucosamine transport via PEP:Pyr PTS (periplasm) | D-Glucosamine [periplasm] + Phosphoenolpyruvate [cytosol] -> D-Glucosamine 6-phosphate [cytosol] + Pyruvate [cytosol] | several | - | (k141_292_13 and k141_58_124 and k141_58_125 and k141_58_126) or (k141_292_13 and k141_292_14 and k141_58_124 and k141_58_125 and k141_58_126) | -
D-glucose transport via PEP:Pyr PTS (periplasm) | D-Glucose [periplasm] + Phosphoenolpyruvate [cytosol] -> D-Glucose 6-phosphate [cytosol] + Pyruvate [cytosol] | several | - | (k141_292_13 and k141_292_15) or (k141_217_43 and k141_292_13 and k141_292_15) or (k141_292_13 and k141_292_14 and k141_292_15) or (k141_217_43 and k141_292_13 and k141_292_14 and k141_292_15) or (k141_226_76 and k141_292_13 and k141_292_14 and k141_292_15) or (k141_292_13 and k141_58_124 and k141_58_125 and k141_58_126) or (k141_292_13 and k141_292_14 and k141_58_124 and k141_58_125 and k141_58_126) | -
Maltose transport via PEP:Pyr PTS (periplasm) | Maltose [periplasm] + Phosphoenolpyruvate [cytosol] -> Maltose 6'-phosphate [cytosol] + Pyruvate [cytosol] | several | - | (k141_292_13 and k141_292_15) or (k141_292_13 and k141_292_14 and k141_292_15) or (k141_226_76 and k141_292_13 and k141_292_14 and k141_292_15) | -
2-O-alpha-mannosyl-D-glycerate transport via PEP:Pyr PTS (periplasm) | 2(alpha-D-Mannosyl)-D-glycerate [periplasm] + Phosphoenolpyruvate [cytosol] -> 2(alpha-D-Mannosyl-6-phosphate)-D-glycerate [cytosol] + Pyruvate [cytosol] | several | - | k141_203_23 and k141_292_13 and k141_292_14 | -
D-mannose transport via PEP:Pyr PTS (periplasm) | D-Mannose [periplasm] + Phosphoenolpyruvate [cytosol] -> D-Mannose 6-phosphate [cytosol] + Pyruvate [cytosol] | several | - | (k141_292_13 and k141_58_124 and k141_58_125 and k141_58_126) or (k141_292_13 and k141_292_14 and k141_58_124 and k141_58_125 and k141_58_126) | -
Mannitol transport via PEP:Pyr PTS (periplasm) | D-Mannitol [periplasm] + Phosphoenolpyruvate [cytosol] -> D-Mannitol 1-phosphate [cytosol] + Pyruvate [cytosol] | several | - | (k141_241_5 and k141_292_13) or (k141_241_5 and k141_292_13 and k141_292_14) or (k141_270_15 and k141_270_16 and k141_292_13 and k141_292_14) or (k141_143_41 and k141_143_42 and k141_143_43 and k141_292_13 and k141_292_14) | -
D-sorbitol transport via PEP:Pyr PTS (periplasm) | Phosphoenolpyruvate [cytosol] + D-Sorbitol [periplasm] -> Pyruvate [cytosol] + D-Sorbitol 6-phosphate [cytosol] | several | - | k141_143_41 and k141_143_42 and k141_143_43 and k141_292_13 and k141_292_14 | -
Sucrose transport via PEP:Pyr  (periplasm) | Phosphoenolpyruvate [cytosol] + Sucrose [periplasm] -> Pyruvate [cytosol] + Sucrose 6-phosphate [cytosol] | several | - | k141_223_11 or (k141_292_13 and k141_292_14 and k141_292_15) or (k141_292_13 and k141_292_14 and k141_292_15 and k141_292_26) | -
D Tagatose transport via PEPPyr PTS periplasm | Phosphoenolpyruvate [cytosol] + D-Tagatose [periplasm] -> Pyruvate [cytosol] + D-Tagatose-1-phosphate [cytosol] | several | - | k141_203_21 and k141_203_23 and k141_292_14 | -
Trehalose transport via PEP:Pyr PTS (periplasm) | Phosphoenolpyruvate [cytosol] + Trehalose [periplasm] -> Pyruvate [cytosol] + Alpha,alpha'-Trehalose 6-phosphate [cytosol] | several | 2.7.1.69 | k141_136_40 or (k141_223_11 and k141_292_13 and k141_292_15) or (k141_292_13 and k141_292_14 and k141_292_15) or (k141_223_11 and k141_292_13 and k141_292_14 and k141_292_15) | -
Phosphatidylglycerol transport via ABC system (n-C12:0, periplasm) | ATP [cytosol] + H2O [cytosol] + Phosphatidylglycerol (didodecanoyl, n-C12:0) [cytosol] -> ADP [cytosol] + H+ [cytosol] + Phosphatidylglycerol (didodecanoyl, n-C12:0) [periplasm] + Phosphate [cytosol] | several | - | k141_21_6 | -
Phosphatidylglycerol transport via ABC system (n-C14:0, periplasm) | ATP [cytosol] + H2O [cytosol] + Phosphatidylglycerol (ditetradecanoyl, n-C14:0) [cytosol] -> ADP [cytosol] + H+ [cytosol] + Phosphatidylglycerol (ditetradecanoyl, n-C14:0) [periplasm] + Phosphate [cytosol] | several | - | k141_21_6 | -
Phosphatidylglycerol transport via ABC system (n-C14:1, periplasm) | ATP [cytosol] + H2O [cytosol] + Phosphatidylglycerol (ditetradec-7-enoyl, n-C14:1) [cytosol] -> ADP [cytosol] + H+ [cytosol] + Phosphatidylglycerol (ditetradec-7-enoyl, n-C14:1) [periplasm] + Phosphate [cytosol] | several | - | k141_21_6 | -
Phosphatidylglycerol transport via ABC system (n-C16:0, periplasm) | ATP [cytosol] + H2O [cytosol] + Phosphatidylglycerol (dihexadecanoyl, n-C16:0) [cytosol] -> ADP [cytosol] + H+ [cytosol] + Phosphatidylglycerol (dihexadecanoyl, n-C16:0) [periplasm] + Phosphate [cytosol] | several | - | k141_21_6 | -
Phosphatidylglycerol transport via ABC system (n-C16:1, periplasm) | ATP [cytosol] + H2O [cytosol] + Phosphatidylglycerol (dihexadec-9-enoyl, n-C16:1) [cytosol] -> ADP [cytosol] + H+ [cytosol] + Phosphatidylglycerol (dihexadec-9-enoyl, n-C16:1) [periplasm] + Phosphate [cytosol] | several | - | k141_21_6 | -
Phosphatidylglycerol transport via ABC system (n-C18:0, periplasm) | ATP [cytosol] + H2O [cytosol] + Phosphatidylglycerol (dioctadecanoyl, n-C18:0) [cytosol] -> ADP [cytosol] + H+ [cytosol] + Phosphatidylglycerol (dioctadecanoyl, n-C18:0) [periplasm] + Phosphate [cytosol] | several | - | k141_21_6 | -
Phosphatidylglycerol transport via ABC system (n-C18:1, periplasm) | ATP [cytosol] + H2O [cytosol] + Phosphatidylglycerol (dioctadec-11-enoyl, n-C18:1) [cytosol] -> ADP [cytosol] + H+ [cytosol] + Phosphatidylglycerol (dioctadec-11-enoyl, n-C18:1) [periplasm] + Phosphate [cytosol] | several | - | k141_21_6 | -
Phosphatidylglycerophosphate transport via ABC system (n-C12:0, periplasm) | ATP [cytosol] + H2O [cytosol] + Phosphatidylglycerophosphate (didodecanoyl, n-C12:0) [cytosol] -> ADP [cytosol] + H+ [cytosol] + Phosphatidylglycerophosphate (didodecanoyl, n-C12:0) [periplasm] + Phosphate [cytosol] | several | - | k141_21_6 | -
Phosphatidylglycerophosphate transport via ABC system (n-C14:0, periplasm) | ATP [cytosol] + H2O [cytosol] + Phosphatidylglycerophosphate (ditetradecanoyl, n-C14:0) [cytosol] -> ADP [cytosol] + H+ [cytosol] + Phosphatidylglycerophosphate (ditetradecanoyl, n-C14:0) [periplasm] + Phosphate [cytosol] | several | - | k141_21_6 | -